Biosynthesis of vancomycin group antibiotics in Thalassolituus oleivorans MIL-1
Subsystem of Path2Models BMID000000142820, a genome-scale metabolic model of Thalassolituus oleivorans MIL-1. It holds 1 reaction and 1 gene.
The model assigns no subsystems; reactions are grouped by the KEGG pathway of their KEGG reaction, so a group may be only a fragment of its pathway. Arrows are two-way because the pipeline did not curate directions.

1. dTDPglucose 4,6-hydro-lyase (MNXR5009_i), EC 4.2.1.46
   H2O + dTDP-4-dehydro-6-deoxy-alpha-D-glucose <=> dTDP-alpha-D-glucose  (intracellular)
   Genes: rfbB
   KEGG R06513